One subsystem of YL45 (AGStecher/OMM12-Resource), a genome-scale metabolic model of Turicimonas muris: 3 reactions and 5 genes.

1. ATP phosphohydrolase (protein-secreting), EC 7.1.2.2, 3.6.3.14
   H2O + ATP => Phosphate + H+ + ADP  (cytosol)
   Genes: (QQQ95688_1 and QQQ95690_1) or QQQ95675_1 or QQQ97765_1 or QQQ97980_1

2. ABC-type manganese permease complex, EC 7.3.2.5, 3.6.3.29, 3.6.3.35
   H2O [cytosol] + ATP [cytosol] + Mn2+ [extracellular space] => Phosphate [cytosol] + H+ [cytosol] + ADP [cytosol] + Mn2+ [cytosol]
   Genes: QQQ97980_1

3. ATP phosphohydrolase (molybdate-importing), EC 7.3.2.5, 3.6.3.29, 3.6.3.35
   H2O [cytosol] + ATP [cytosol] + Molybdate [extracellular space] => Phosphate [cytosol] + H+ [cytosol] + ADP [cytosol] + Molybdate [cytosol]
   Genes: QQQ95675_1 or QQQ97980_1

Subsystem: molybdenum cofactor biosynthesis